One subsystem of A. balhimycina genome-scale model (Fxe/biomodels), a genome-scale metabolic model of an organism or community that the file does not name: 32 reactions and 30 genes.

- LAC + NAD <-> NADH + PYR in the cytoplasm. D-lactate dehydrogenase (EC 1.1.1.28), encoded by Contig1603.orf6.
- ATP + PYR -> AMP + PEP + PI in the cytoplasm. pyruvate, water dikinase (EC 2.7.9.2), encoded by Contig1836.orf4.
- LACTAL + NAD -> LLAC + NADH in the cytoplasm. lactaldehyde dehydrogenase (EC 1.2.1.22), encoded by Contig979.orf2.
- 2 FERI + LLAC -> 2 FERO + PYR in the cytoplasm. L-lactate dehydrogenase (cytochrome) (EC 1.1.2.3), encoded by Contig766.orf2.
- 2 FERI + LLAC -> 2 FERO + PYR in the cytoplasm. L-lactate dehydrogenase (cytochrome) (EC 1.1.2.3), encoded by Contig1720.orf6.
- LACTAL + NAD -> LLAC + NADH in the cytoplasm. lactaldehyde dehydrogenase (EC 1.2.1.22), encoded by Contig1008.orf2.
- LACTAL + NAD -> LLAC + NADH in the cytoplasm. lactaldehyde dehydrogenase (EC 1.2.1.22), encoded by Contig1562.orf2.
- LACTAL + NAD -> LLAC + NADH in the cytoplasm. lactaldehyde dehydrogenase (EC 1.2.1.22), encoded by Contig1569.orf2.
- LACTAL + NAD -> LLAC + NADH in the cytoplasm. lactaldehyde dehydrogenase (EC 1.2.1.22), encoded by Contig1695.orf2.
- LACTAL + NAD -> LLAC + NADH in the cytoplasm. lactaldehyde dehydrogenase (EC 1.2.1.22), encoded by Contig1737.orf2.
- LACTAL + NAD -> LLAC + NADH in the cytoplasm. lactaldehyde dehydrogenase (EC 1.2.1.22), encoded by Contig1791.orf7.
- LACTAL + NAD -> LLAC + NADH in the cytoplasm. lactaldehyde dehydrogenase (EC 1.2.1.22), encoded by Contig1819.orf2.
- LACTAL + NAD -> LLAC + NADH in the cytoplasm. lactaldehyde dehydrogenase (EC 1.2.1.22), encoded by Contig1834.orf8.
- LACTAL + NAD -> LLAC + NADH in the cytoplasm. lactaldehyde dehydrogenase (EC 1.2.1.22), encoded by Contig1987.orf2.
- LACTAL + NAD -> LLAC + NADH in the cytoplasm. lactaldehyde dehydrogenase (EC 1.2.1.22), encoded by Contig2039.orf4.
- LACTAL + NAD -> LLAC + NADH in the cytoplasm. lactaldehyde dehydrogenase (EC 1.2.1.22), encoded by Contig2064.orf6.
- LACTAL + NAD -> LLAC + NADH in the cytoplasm. lactaldehyde dehydrogenase (EC 1.2.1.22), encoded by Contig2139.orf34.
- 2 ACCOA <-> AACCOA + COA in the cytoplasm. acetoacetyl-CoA thiolase (EC 2.3.1.9), encoded by Contig1642.orf4.
- 2 ACCOA <-> AACCOA + COA in the cytoplasm. acetoacetyl-CoA thiolase (EC 2.3.1.9), encoded by Contig1046.orf2.
- 2 ACCOA <-> AACCOA + COA in the cytoplasm. acetoacetyl-CoA thiolase (EC 2.3.1.9), encoded by Contig1790.orf2.
- 2 ACCOA <-> AACCOA + COA in the cytoplasm. acetoacetyl-CoA thiolase (EC 2.3.1.9), encoded by Contig2123.orf15.
- 2 ACCOA <-> AACCOA + COA in the cytoplasm. acetoacetyl-CoA thiolase (EC 2.3.1.9), encoded by Contig2144.orf14.
- ACCOA + OIVAL -> COA + IPPMAL in the cytoplasm. 2-isopropylmalate synthase (EC 2.3.3.13), encoded by Contig1314.orf2.
- ACCOA + OIVAL -> COA + IPPMAL in the cytoplasm. 2-isopropylmalate synthase (EC 2.3.3.13), encoded by Contig2054.orf9.
- ACCOA + GLX -> COA + MAL in the cytoplasm. malate synthase (EC 2.3.3.9), encoded by Contig1813.orf5.
- MAL + NAD -> CO2 + NADH + PYR in the cytoplasm. malate dehydrogenase (oxaloacetate-decarboxylating) (EC 1.1.1.38), encoded by Contig2046.orf10.
- MAL + NAD -> CO2 + NADH + PYR in the cytoplasm. malate dehydrogenase (oxaloacetate-decarboxylating) (EC 1.1.1.38), encoded by Contig1935.orf3.
- MAL + NADP -> CO2 + NADPH + PYR in the cytoplasm. malate dehydrogenase (oxaloacetate-decarboxylating) (NADP+) (EC 1.1.1.40), encoded by Contig1935.orf3.
- MAL + NADP -> CO2 + NADPH + PYR in the cytoplasm. malate dehydrogenase (oxaloacetate-decarboxylating) (NADP+) (EC 1.1.1.40), encoded by Contig2046.orf10.
- MAL + NADP <-> NADPH + OA in the cytoplasm. malate dehydrogenase (NADP+) (EC 1.1.1.82), encoded by Contig1565.orf6.
- AC + ATP -> ACETYLP + ADP in the cytoplasm. acetate kinase (EC 2.7.2.1), encoded by Contig1635.orf2.
- ACETYLP -> AC + PI in the cytoplasm. acylphosphatase (EC 3.6.1.7), encoded by Contig1762.orf6.

Genes: Contig1603.orf6, Contig2046.orf10, Contig1935.orf3, Contig1565.orf6, Contig766.orf2, Contig1720.orf6, Contig979.orf2, Contig1008.orf2, Contig1562.orf2, Contig1569.orf2, Contig1695.orf2, Contig1737.orf2, Contig1791.orf7, Contig1819.orf2, Contig1834.orf8, Contig1987.orf2, Contig2039.orf4, Contig2064.orf6, Contig2139.orf34, Contig1642.orf4, Contig1046.orf2, Contig1790.orf2, Contig2123.orf15, Contig2144.orf14, Contig1314.orf2, Contig2054.orf9, Contig1813.orf5, Contig1635.orf2, Contig1836.orf4, Contig1762.orf6

Subsystem: Pyruvate metabolism